Methane metabolism in Clostridium saccharoperbutylacetonicum N1-4(HMT)
Subsystem of KBase model GCF_000340885.1, a genome-scale metabolic model of Clostridium saccharoperbutylacetonicum N1-4(HMT). It holds 4 reactions and 7 genes.
The model file names no subsystems; reactions are grouped by the subsystem or pathway that their identifiers have in BiGG, VMH, KEGG or MetaCyc, so a group may be only a fragment of its pathway.

1. D-arabino-hex-3-ulose-6-phosphate isomerase (rxn03644_c0), EC 5.3.1.27
   D-arabino-6-Phospho-hex-3-ulose ⇌ D-fructose-6-phosphate  (cytosol)
   Genes: CSPA_RS24120

2. ATP:D-fructose-6-phosphate 1-phosphotransferase (rxn00545_c0), EC 2.7.1.11
   ATP + D-fructose-6-phosphate ⇌ ADP + H+ + D-fructose-1,6-bisphosphate  (cytosol)
   Genes: CSPA_RS05310 and CSPA_RS26785

3. D-Fructose-1,6-bisphosphate 1-phosphohydrolase (rxn00549_c0), EC 3.1.3.11
   H2O + D-fructose-1,6-bisphosphate → Phosphate + D-fructose-6-phosphate  (cytosol)
   Genes: CSPA_RS11795

4. D-fructose-1,6-bisphosphate D-glyceraldehyde-3-phosphate-lyase (glycerone-phosphate-forming) (rxn00786_c0), EC 4.1.2.13
   D-fructose-1,6-bisphosphate ⇌ Glycerone-phosphate + Glyceraldehyde3-phosphate  (cytosol)
   Genes: CSPA_RS19390 and CSPA_RS19395 and CSPA_RS16085